O-glycan degradation in Staphylococcus epidermidis NIHLM020
Subsystem of AGORA2 Staphylococcus epidermidis NIHLM020, a genome-scale metabolic model of Staphylococcus epidermidis NIHLM020, version 2.01. It holds 4 reactions and 1 gene.

reaction | equation | compartment | EC | gene rule | PMID
GD1b synthase | CMP-N-acetyl-beta-neuraminate(2-) + ganglioside GM1 ⇌ CMP + GD1b + H+ | cytosol | - | HMPREF9981_RS06035 | -
GD2 synthase | N-Acetyl-D-galactosaminyl-1,4-beta-N-acetylneuraminyl-2,3-alpha-D- galactosyl-1,4-beta-D-glucosylceramide + CMP-N-acetyl-beta-neuraminate(2-) ⇌ CMP + GD2 + H+ | cytosol | - | HMPREF9981_RS06035 | -
GQ1 synthase | CMP-N-acetyl-beta-neuraminate(2-) + GT1a ⇌ CMP + GQ1 + H+ | cytosol | - | HMPREF9981_RS06035 | -
GT1b synthase | CMP-N-acetyl-beta-neuraminate(2-) + N-acetylneuraminosyl-D-galactosyl-N-acetyl-D-galactosaminyl-(N-acetylneuraminosyl)-D-galactosyl-D-glucosylceramide dianion ⇌ CMP + GT1b + H+ | cytosol | - | HMPREF9981_RS06035 | -